SGB_010 (petemeng/metagenomics-best-practices): NAD de novo biosynthesis IV (anaerobic)
Organism: an organism or community that the file does not name
5 reactions and 3 genes.

- ATP + Nicotinamide ribonucleotide ⇌ PPi + NAD in the cytosol. ATP:nicotinamide-nucleotide adenylyltransferase (EC 2.7.7.1), encoded by SGB_010__k141_7626_240. KEGG R00137; MetaNetX MNXR95841.
- Glycerone-phosphate + Iminoaspartate → 2 H2O + Phosphate + Quinolinate in the cytosol. glycerone phosphate:iminosuccinate alkyltransferase (cyclizing) (EC 2.5.1.72), encoded by SGB_010__k141_7626_99. KEGG R04292; MetaNetX MNXR103400.
- H+ + PRPP + Quinolinate → PPi + CO2 + Nicotinate ribonucleotide in the cytosol. Nicotinate-nucleotide:pyrophosphate phosphoribosyltransferase (carboxylating) (EC 2.4.2.19), encoded by SGB_010__k141_7626_188. KEGG R03348; MetaNetX MNXR101980.
- ATP + Nicotinate ribonucleotide ⇌ PPi + Deamido-NAD in the cytosol. ATP:nicotinamide-nucleotide adenylyltransferase (EC 2.7.7.1), encoded by SGB_010__k141_7626_240. KEGG R03005; MetaNetX MNXR101978.
- NH3 + ATP + Deamido-NAD → PPi + 2 H+ + NAD + AMP in the cytosol. deamido-NAD+:ammonia ligase (AMP-forming) (EC 6.3.1.5), no gene assigned. KEGG R00189; MetaNetX MNXR101897.